One subsystem of AGORA2 Enterococcus faecium HF50204, a genome-scale metabolic model of Enterococcus faecium HF50204, version 2.01: 22 reactions and 16 genes.

- 2 ATP + L-glutamine + H2O + Bicarbonate → 2 ADP + Carbamoyl phosphate + L-glutamate + 2 H+ + phosphate in the cytosol. Carbamoyl-Phosphate Synthase (Glutamine-Hydrolysing) (EC 6.3.5.5), encoded by 1157484.3.1752_1.peg or 1157484.3.1753_4.peg.
- L-aspartate + Carbamoyl phosphate → N-Carbamoyl-L-aspartate + H+ + phosphate in the cytosol. aspartate carbamoyltransferase (EC 2.1.3.2), encoded by 1157484.3.1755_5.peg.
- (S)-dihydroorotate + H2O ⇌ N-Carbamoyl-L-aspartate + H+ in the cytosol. Dihydroorotase (EC 3.5.2.3), encoded by 1157484.3.1754_6.peg.
- ATP + L-glutamine + H2O + UTP → ADP + CTP + L-glutamate + 2 H+ + phosphate in the cytosol. CTP Synthase (Glutamine) (EC 6.3.4.2), encoded by 1157484.3.2101_19.peg.
- (S)-dihydroorotate + Fumarate → Orotate + Succinate in the cytosol. Fumarate dependent DHORD (EC 1.3.98.1), encoded by 1157484.3.1680_9.peg.
- Orotate + 5-Phospho-alpha-D-ribose 1-diphosphate → Orotidine 5-phosphate + Diphosphate in the cytosol. Orotidine-5-phosphate pyrophosphate phosphoribosyltransferase (EC 2.4.2.10), encoded by 1157484.3.1748_13.peg.
- H+ + Orotidine 5-phosphate → CO2 + UMP in the cytosol. Orotidine-5-Phosphate Decarboxylase (EC 4.1.1.23), encoded by 1157484.3.1749_14.peg.
- ATP + Uridine → ADP + H+ + UMP in the cytosol. Uridine Kinase (ATP:Uridine) (EC 2.7.1.213, 2.7.1.48), encoded by SSC_RS06315.
- Cytidine + dCTP → CMP + dCDP + H+ in the cytosol. cytidine kinase (dCTP:Cytidine) (EC 2.7.1.48), encoded by SSC_RS06315.
- Cytidine + dUTP → CMP + dUDP + H+ in the cytosol. cytidine kinase (dUTP:Cytidine) (EC 2.7.1.48), encoded by SSC_RS06315.
- Cytidine + dATP → CMP + dADP + H+ in the cytosol. cytidine kinase (dATP:Cytidine) (EC 2.7.1.48), encoded by SSC_RS06315.
- Cytidine + dGTP → CMP + dGDP + H+ in the cytosol. cytidine kinase (dGTP:Cytidine) (EC 2.7.1.48), encoded by SSC_RS06315.
- Cytidine + dTTP → CMP + dTDP + H+ in the cytosol. cytidine kinase (dTTP:Cytidine) (EC 2.7.1.48), encoded by SSC_RS06315.
- GTP + Uridine → GDP + H+ + UMP in the cytosol. uridine kinase (GTP:Uridine) (EC 2.7.1.48), encoded by SSC_RS06315.
- ITP(3-) + Uridine → H+ + IDP(3-) + UMP in the cytosol. uridine kinase (ITP:Uridine) (EC 2.7.1.48), encoded by SSC_RS06315.
- Uridine + UTP → H+ + UDP + UMP in the cytosol. uridine kinase (UTP:Uridine) (EC 2.7.1.48), encoded by SSC_RS06315.
- dCTP + Uridine → dCDP + H+ + UMP in the cytosol. uridine kinase (dCTP:Uridine) (EC 2.7.1.48), encoded by SSC_RS06315.
- dUTP + Uridine → dUDP + H+ + UMP in the cytosol. uridine kinase (dUTP:Uridine) (EC 2.7.1.48), encoded by SSC_RS06315.
- dATP + Uridine → dADP + H+ + UMP in the cytosol. uridine kinase (dATP:Uridine) (EC 2.7.1.48), encoded by SSC_RS06315.
- dGTP + Uridine → dGDP + H+ + UMP in the cytosol. uridine kinase (dGTP:Uridine) (EC 2.7.1.48), encoded by SSC_RS06315.
- dTTP + Uridine → dTDP + H+ + UMP in the cytosol. uridine kinase (dTTP:Uridine) (EC 2.7.1.48), encoded by SSC_RS06315.
- alpha-D-Ribose 5-phosphate + uracil ⇌ H2O + Pseudouridine 5-phosphate in the cytosol. yUMP synthetase (EC 4.2.1.70), encoded by ((SSC_RS06830 or SSC_RS05940) and SSC_RS11080) or unknown genes and SSC_RS12565 and SSC_RS13775 and (SSC_RS16015 or SSC_RS06305) and unknown gene).

Subsystem: Pyrimidine synthesis